One subsystem of Lactobacillus ruminis ATCC 27782 (Tjmoutinho/Lactobacillus), a genome-scale metabolic model of Ligilactobacillus ruminis ATCC 27782: 7 reactions and 5 genes.
The model file names no subsystems; reactions are grouped by the subsystem or pathway that their identifiers have in BiGG, VMH, KEGG or MetaCyc, so a group may be only a fragment of its pathway.

1. N6-Acetyl-LL-2,6-diaminoheptanedioate amidohydrolase, EC 3.5.1.47
   H2O + N-acetyl-LL-2,6-diaminopimelate ⇌ Acetate + LL-2,6-Diaminopimelate  (cytosol)
   Genes: 1069534_._5_._peg_._1582

2. LL-2,6-Diaminoheptanedioate 2-epimerase, EC 5.1.1.7
   LL-2,6-Diaminopimelate ⇌ meso-2,6-Diaminopimelate  (cytosol)
   Genes: 1069534_._5_._peg_._1378

3. meso-2,6-diaminoheptanedioate carboxy-lyase (L-lysine-forming), EC 4.1.1.20
   H+ + meso-2,6-Diaminopimelate ⇌ CO2 + L-Lysine  (cytosol)
   Genes: 1069534_._5_._peg_._109 or 1069534_._5_._peg_._956

4. UDP-N-acetylmuramoyl-L-alanyl-D-glutamate:(L)-meso-2,6-diaminoheptanedioate gamma-ligase (ADP-forming), EC 6.3.2.13
   ATP + meso-2,6-Diaminopimelate + UDP-N-acetylmuramoyl-L-alanyl-D-glutamate → ADP + Phosphate + H+ + UDP-N-acetylmuramoyl-L-alanyl-D-gamma-glutamyl-meso-2-6-diaminopimelate  (cytosol)

5. UDP-N-acetylmuramoyl-L-alanyl-D-glutamyl-meso-2,6-diaminoheptanedioate:D-alanyl-D-alanine ligase(ADP-forming), EC 6.3.2.10, 6.3.2.15
   ATP + Ala-Ala + UDP-N-acetylmuramoyl-L-alanyl-D-gamma-glutamyl-meso-2-6-diaminopimelate → ADP + Phosphate + H+ + UDP-N-acetylmuramoyl-L-alanyl-D-glutamyl-6-carboxy-L-lysyl-D-alanyl- D-alanine  (cytosol)

6. rxn03012, EC 3.5.99.-
   L-2-Amino-6-oxopimelate → H2O + H+ + tetrahydrodipicolinate  (cytosol)

7. Acetyl-CoA:L-2,3,4,5-tetrahydrodipicolinate N2-acetyltransferase, EC 2.3.1.89
   H2O + Acetyl-CoA + tetrahydrodipicolinate ⇌ CoA + L-2-Acetamido-6-oxopimelate  (cytosol)
   Genes: 1069534_._5_._peg_._1583

Subsystem: Lysine biosynthesis